One subsystem of CS_bin_22_pep (JianfengLiu1/Biohydrogen_GEMs_iMeta), a genome-scale metabolic model of an organism or community that the file does not name: 5 reactions and 3 genes.
The model file names no subsystems; reactions are grouped by the subsystem or pathway that their identifiers have in BiGG, VMH, KEGG or MetaCyc, so a group may be only a fragment of its pathway.

1. Glutamine synthetase, EC 6.3.1.2
   ATP + L-Glutamate + Ammonium → ADP + L-Glutamine + H+ + Phosphate  (cytosol)
   Genes: CS_bin_22_GM000356

2. Glutamate synthase  NADH2, EC 1.4.1.14
   2-Oxoglutarate + L-Glutamine + H+ + NADH → 2 L-Glutamate + NAD+  (cytosol)
   Genes: CS_bin_22_GM000927

3. Glutamate dehydrogenase  NAD, EC 1.4.1.2, 1.4.1.3, 1.4.1.4
   L-Glutamate + H2O + NAD+ ⇌ 2-Oxoglutarate + H+ + NADH + Ammonium  (cytosol)
   Genes: CS_bin_22_GM000579

4. Glutamate dehydrogenase (NADP), EC 1.4.1.13, 1.4.1.3, 1.4.1.4
   L-Glutamate + H2O + NADP+ ⇌ 2-Oxoglutarate + H+ + NADPH + Ammonium  (cytosol)
   Genes: CS_bin_22_GM000579

5. Glutamate synthase (NADPH), EC 1.4.1.13
   2-Oxoglutarate + L-Glutamine + H+ + NADPH → 2 L-Glutamate + NADP+  (cytosol)
   Genes: CS_bin_22_GM000927

Subsystem: Glutamate metabolism